1778.15 (emmamglass/ProbioticsAndWomensHealth): genome-scale metabolic model of Mycobacterium gordonae
File 1778.15.sbml in the GitHub repository emmamglass/ProbioticsAndWomensHealth.

The model has 1625 reactions, 1774 metabolites and 2251 genes. Metabolites by compartment: cytosol 1728, extracellular 46.
The model file names no subsystems; reactions are grouped by the subsystem or pathway that their identifiers have in BiGG, VMH, KEGG or MetaCyc, so a group may be only a fragment of its pathway.

Subsystems (reactions, genes):
- Reactions with no subsystem: 124, 273
- Purine metabolism: 84, 169
- Porphyrin and chlorophyll metabolism: 50, 70
- Exchange and demand reactions: 47, 0
- Pyrimidine metabolism: 46, 62
- Fatty acid biosynthesis: 44, 108
- Transport: 41, 0
- Arginine and proline metabolism: 36, 75
- Phenylalanine metabolism: 34, 130
- Cysteine and methionine metabolism: 30, 43
- Biosynthesis of 12-, 14- and 16-membered macrolides: 30, 9
- Ubiquinone and other terpenoid-quinone biosynthesis: 29, 77
- Metabolism of xenobiotics by cytochrome P450: 29, 25
- Glycolysis / Gluconeogenesis: 27, 93
- Glycine, serine and threonine metabolism: 27, 56
- Fatty acid elongation: 27, 83
- Glycerophospholipid metabolism: 24, 24
- Alanine, aspartate and glutamate metabolism: 23, 49
- Tyrosine metabolism: 23, 36
- Valine, leucine and isoleucine degradation: 21, 143
- Benzoate degradation: 21, 78
- Nicotinate and nicotinamide metabolism: 20, 27
- Pentose phosphate pathway: 19, 34
- Starch and sucrose metabolism: 18, 35
- Amino sugar and nucleotide sugar metabolism: 17, 23
- Methane metabolism: 17, 50
- Pyruvate metabolism: 17, 52
- Steroid hormone biosynthesis: 17, 18
- Phenylalanine, tyrosine and tryptophan biosynthesis: 17, 23
- Valine, leucine and isoleucine biosynthesis: 17, 15
- Tryptophan metabolism: 16, 47
- Chlorocyclohexane and chlorobenzene degradation: 16, 28
- Carotenoid biosynthesis: 16, 7
- Glyoxylate and dicarboxylate metabolism: 15, 51
- Folate biosynthesis: 15, 20
- Terpenoid backbone biosynthesis: 15, 16
- Histidine metabolism: 14, 32
- Glutathione metabolism: 14, 21
- One carbon pool by folate: 14, 14
- Citrate cycle (TCA cycle): 13, 24
- Aminobenzoate degradation: 13, 28
- Pantothenate and CoA biosynthesis: 13, 24
- Fatty Acid Degradation: 12, 167
- Fructose and mannose metabolism: 12, 23
- Riboflavin metabolism: 12, 12
- Galactose metabolism: 12, 31
- Fluorobenzoate degradation: 11, 16
- Toluene degradation: 11, 27
- Lysine biosynthesis: 11, 30
- Sulfur metabolism: 11, 33
- Limonene and pinene degradation: 10, 92
- Drug metabolism - other enzymes: 10, 11
- Xylene degradation: 10, 7
- Glycerolipid metabolism: 9, 73
- Chloroalkane and chloroalkene degradation: 9, 48
- Butanoate metabolism: 9, 22
- Lipopolysaccharide biosynthesis: 9, 9
- Vitamin B6 metabolism: 9, 9
- beta-Alanine metabolism: 8, 109
- Ascorbate and aldarate metabolism: 8, 20
- Peptidoglycan biosynthesis: 8, 10
- Streptomycin biosynthesis: 8, 16
- Selenocompound metabolism: 8, 34
- Geraniol degradation: 8, 58
- Thiamine metabolism: 8, 11
- Monoterpenoid biosynthesis: 8, 12
- Pentose and glucuronate interconversions: 7, 26
- Steroid degradation: 7, 35
- alpha-Linolenic acid metabolism: 7, 10
- Drug metabolism - cytochrome P450: 7, 26
- Biotin metabolism: 7, 9
- Biosynthesis of type II polyketide products: 7, 5
- Tetracycline biosynthesis: 7, 5
- Arachidonic acid metabolism: 7, 5
- Nitrogen metabolism: 6, 28
- Styrene degradation: 6, 15
- Primary bile acid biosynthesis: 6, 8
- Sesquiterpenoid and triterpenoid biosynthesis: 6, 4
- Taurine and hypotaurine metabolism: 6, 8
- Caprolactam degradation: 6, 44
- Propanoate metabolism: 6, 9
- Glucosinolate biosynthesis: 6, 1
- C5-Branched dibasic acid metabolism: 5, 8
- Biosynthesis of unsaturated fatty acids: 5, 49
- Synthesis and degradation of ketone bodies: 5, 10
- Lysine degradation: 5, 21
- Carbon fixation in photosynthetic organisms: 5, 11
- D-Glutamine and D-glutamate metabolism: 4, 7
- Phenylpropanoid biosynthesis: 4, 10
- Carbon fixation pathways in prokaryotes: 4, 9
- Inositol phosphate metabolism: 4, 5
- Steroid biosynthesis: 4, 1
- Nitrotoluene degradation: 4, 2
- Biosynthesis of vancomycin group antibiotics: 4, 4
- Polycyclic aromatic hydrocarbon degradation: 4, 6
- fatty acid beta-oxidation II (peroxisome): 3, 56
- Naphthalene degradation: 3, 23
- Retinol metabolism: 3, 28
- Sphingolipid metabolism: 3, 12
- Polyketide sugar unit biosynthesis: 3, 2
- Cyanoamino acid metabolism: 3, 9
- D-Alanine metabolism: 3, 5
- phytyl diphosphate biosynthesis: 3, 1
- Biosynthesis of ansamycins: 3, 7
- Puromycin biosynthesis: 3, 3
- Biosynthesis of siderophore group nonribosomal peptides: 2, 3
- molybdenum cofactor biosynthesis: 2, 9
- Bisphenol degradation: 2, 6
- rebeccamycin biosynthesis: 2, 2
- flaviolin dimer and mompain biosynthesis: 2, 2
- Phosphonate and phosphinate metabolism: 2, 3
- D-Arginine and D-ornithine metabolism: 2, 13
- Penicillin and cephalosporin biosynthesis: 2, 2
- Aminoacyl-tRNA biosynthesis: 2, 4
- Novobiocin biosynthesis: 2, 2
- Ether lipid metabolism: 2, 4
- Butirosin and neomycin biosynthesis: 2, 3
- pyruvate fermentation to acetate and lactate I: 1, 14
- superpathway of cytosolic glycolysis (plants), pyruvate dehydrogenase and TCA cycle: 1, 11
- superpathway of seleno-compound metabolism: 1, 5
- sulfide oxidation III (persulfide dioxygenase): 1, 1
- unsaturated, even numbered fatty acid beta-oxidation: 1, 45
- lactose degradation II: 1, 2
- Ethylbenzene degradation: 1, 7
- N-Glycan biosynthesis: 1, 9
- enterobacterial common antigen biosynthesis: 1, 2
- nylon-6 oligomer degradation: 1, 1
- gallate degradation II: 1, 2
- methanol oxidation to carbon dioxide: 1, 2
- beta-alanine biosynthesis II: 1, 5
- Tropane, piperidine and pyridine alkaloid biosynthesis: 1, 4
- bile acid 7alpha-dehydroxylation: 1, 1
- trehalose degradation I (low osmolarity): 1, 1
- cyanate degradation: 1, 7
- citrate lyase activation: 1, 1
- acetyl-CoA fermentation to butanoate II: 1, 3
- Lipoic acid metabolism: 1, 1
- Clavulanic acid biosynthesis: 1, 1
- 4-hydroxyphenylacetate degradation: 1, 1
- phenazine-1-carboxylate biosynthesis: 1, 1
- L-lysine biosynthesis I: 1, 0
- poly(ribitol phosphate) wall teichoic acid biosynthesis I (B. subtilis): 1, 0
- anaerobic aromatic compound degradation (Thauera aromatica): 1, 0
- L-methionine biosynthesis IV (archaea): 1, 0
- iron reduction and absorption: 1, 0
- oleoresin monoterpene volatiles biosynthesis: 1, 0

Biomass reaction Biomass Reaction: 0.4 Protein biosynthesis + 0.15 RNA transcription + 0.05 DNA replication + 0.05 Lipid + 0.2 Cell Wall polymer + 0.2 Cofactor Pool + 20 H2O + 20 ATP => Biomass + 20 ADP + 20 Phosphate